cis-vaccenate biosynthesis in an organism or community that the file does not name
Subsystem of SRR22360839_bin.3 (ParkinsonLab/Chicken_microbiome), a genome-scale metabolic model of an organism or community that the file does not name. It holds 22 reactions and 5 genes.

- H+ + NADH + But-2-enoyl-[acyl-carrier protein] -> NAD + Butyryl-ACP in the cytosol. Butyryl-[acyl-carrier protein]:malonyl-CoA C-acyltransferase(decarboxylating, oxoacyl- and enoyl-reducing) (EC 1.3.1.9), encoded by k141_114782_1231_2172.
- H+ + Butyryl-ACP + Malonyl-acyl-carrierprotein- -> CO2 + ACP + 3-Oxohexanoyl-[acp] in the cytosol. butyryl-[acyl-carrier protein]:malonyl-[acyl-carrier-protein] C-acyltransferase (decarboxylating) (EC 2.3.1.179, 2.3.1.41), encoded by k141_114782_237_1208 or k141_35842_1946_978 or k141_52095_2_1033.
- H+ + NADH + (2E)-Tetradecenoyl-[acp] -> NAD + Myristoyl-ACP in the cytosol. Tetradecanoyl-[acyl-carrier protein]:malonyl-CoA C-acyltransferase(decarboxylating, oxoacyl- and enoyl-reducing) (EC 1.3.1.9), encoded by k141_114782_1231_2172.
- H+ + Myristoyl-ACP + Malonyl-acyl-carrierprotein- -> CO2 + ACP + 3-oxohexadecanoyl-acp in the cytosol. Tetradecanoyl-[acyl-carrier protein]:malonyl-[acyl-carrier-protein] C-acyltransferase (decarboxylating) (EC 2.3.1.179, 2.3.1.41), encoded by k141_114782_237_1208 or k141_35842_1946_978 or k141_52095_2_1033.
- H+ + NADH + (2E)-Dodecenoyl-[acp] -> NAD + Dodecanoyl-ACP in the cytosol. Dodecanoyl-[acyl-carrier protein]:malonyl-CoA C-acyltransferase(decarboxylating, oxoacyl- and enoyl-reducing) (EC 1.3.1.9), encoded by k141_114782_1231_2172.
- H+ + Dodecanoyl-ACP + Malonyl-acyl-carrierprotein- -> CO2 + ACP + 3-oxotetradecanoyl-acp in the cytosol. dodecanoyl-[acyl-carrier-protein]:malonyl-[acyl-carrier-protein] C-acyltransferase (decarboxylating) (EC 2.3.1.179, 2.3.1.41), encoded by k141_114782_237_1208 or k141_35842_1946_978 or k141_52095_2_1033.
- H2O + Dodecanoyl-ACP -> H+ + ACP + ddca in the cytosol. Dodecanoyl-[acyl-carrier-protein] hydrolase (EC 3.1.2.21), encoded by k141_46554_1973_180.
- H+ + NADH + (2E)-Octenoyl-[acp] -> NAD + Octanoyl-ACP in the cytosol. Octanoyl-[acyl-carrier protein]:malonyl-CoA C-acyltransferase(decarboxylating, oxoacyl- and enoyl-reducing) (EC 1.3.1.9), encoded by k141_114782_1231_2172.
- H+ + Octanoyl-ACP + Malonyl-acyl-carrierprotein- -> CO2 + 3-oxodecanoyl-acp + ACP in the cytosol. Octanoyl-[acyl-carrier protein]:malonyl-[acyl-carrier-protein] C-acyltransferase (decarboxylating) (EC 2.3.1.179, 2.3.1.41), encoded by k141_114782_237_1208 or k141_35842_1946_978 or k141_52095_2_1033.
- H+ + NADH + (2E)-Hexenoyl-[acp] -> NAD + Hexanoyl-ACP in the cytosol. Hexanoyl-[acyl-carrier protein]:malonyl-CoA C-acyltransferase(decarboxylating, oxoacyl- and enoyl-reducing) (EC 1.3.1.9), encoded by k141_114782_1231_2172.
- H+ + Hexanoyl-ACP + Malonyl-acyl-carrierprotein- -> CO2 + ACP + 3-oxooctanoyl-acp in the cytosol. hexanoyl-[acyl-carrier protein]:malonyl-[acyl-carrier-protein] C-acyltransferase (decarboxylating) (EC 2.3.1.179, 2.3.1.41), encoded by k141_114782_237_1208 or k141_35842_1946_978 or k141_52095_2_1033.
- H+ + NADH + (2E)-Decenoyl-[acp] -> NAD + Decanoyl-ACP in the cytosol. Decanoyl-[acyl-carrier protein]:malonyl-CoA C-acyltransferase(decarboxylating, oxoacyl- and enoyl-reducing) (EC 1.3.1.9), encoded by k141_114782_1231_2172.
- H+ + Decanoyl-ACP + Malonyl-acyl-carrierprotein- -> CO2 + ACP + 3-oxododecanoyl-acp in the cytosol. Decanoyl-[acyl-carrier protein]:malonyl-[acyl-carrier-protein] C-acyltransferase (decarboxylating) (EC 2.3.1.179, 2.3.1.41), encoded by k141_114782_237_1208 or k141_35842_1946_978 or k141_52095_2_1033.
- H+ + NADH + (2E)-Hexadecenoyl-[acp] -> NAD + hexadecanoyl-acp in the cytosol. Hexadecanoyl-[acyl-carrier protein]:malonyl-CoA C-acyltransferase(decarboxylating, oxoacyl- and enoyl-reducing) (EC 1.3.1.9), encoded by k141_114782_1231_2172.
- H+ + Malonyl-acyl-carrierprotein- + Acetyl-ACP -> CO2 + ACP + Acetoacetyl-ACP in the cytosol. Acyl-[acyl-carrier-protein]:malonyl-[acyl-carrier-protein] C-acyltransferase (decarboxylating) (EC 2.3.1.179, 2.3.1.41), encoded by k141_114782_237_1208 or k141_35842_1946_978 or k141_52095_2_1033.
- H+ + NADH + trans-2,3-Dehydroacyl-[acyl-carrier protein] -> NAD + Acyl-[acyl-carrier protein] in the cytosol. acyl-[acyl-carrier-protein]:NAD+ oxidoreductase (EC 1.3.1.9), encoded by k141_114782_1231_2172.
- H+ + NADH + (2E)-Octadecenoyl-[acp] -> NAD + Stearoyl-[acyl-carrier protein] in the cytosol. rxn07579 (EC 1.3.1.9), encoded by k141_114782_1231_2172.
- H+ + NADH + trans-3-cis-5-dodecenoyl-[acyl-carrier protein] <-> NAD + cis-dodec-5-enoyl-[acyl-carrier protein] in the cytosol. enoyl-[acyl-carrier-protein] reductase (NADH) (n-C12:1) (EC 1.3.1.9), encoded by k141_114782_1231_2172.
- H+ + NADH + trans-3-cis-7-myristoleoyl-[acyl-carrier protein] <-> NAD + Tetradecenoyl-ACP in the cytosol. enoyl-[acyl-carrier-protein] reductase (NADH) (n-C14:1) (EC 1.3.1.9), encoded by k141_114782_1231_2172.
- H+ + NADH + (2E)-Hexadecenoyl-[acp] -> NAD + Palmitoyl-ACP in the cytosol. trans hexadecenoyl-[acp] reductase (EC 1.3.1.9), encoded by k141_114782_1231_2172.
- H+ + NADH + trans-3-cis-9-palmitoleoyl-[acyl-carrier protein] <-> NAD + Hexadecenoyl-ACP in the cytosol. enoyl-[acyl-carrier-protein] reductase (NADH) (n-C16:1) (EC 1.3.1.9), encoded by k141_114782_1231_2172.
- H+ + NADH + trans-3-cis-11-vacceoyl-[acyl-carrier protein] <-> NAD + Octadecenoyl-ACP in the cytosol. enoyl-[acyl-carrier-protein] reductase (NADH) (n-C18:1) (EC 1.3.1.9), encoded by k141_114782_1231_2172.